Fatty acid biosynthesis in Xanthomonas hortorum pv. gardneri
Subsystem of KBase model GCF_001908775.1, a genome-scale metabolic model of Xanthomonas hortorum pv. gardneri. It holds 29 reactions and 16 genes.
The model file names no subsystems; reactions are grouped by the subsystem or pathway that their identifiers have in BiGG, VMH, KEGG or MetaCyc, so a group may be only a fragment of its pathway.

1. Butyryl-[acyl-carrier protein]:malonyl-CoA C-acyltransferase(decarboxylating, oxoacyl- and enoyl-reducing and thioester-hydrolysing) (rxn05353_c0), EC 1.3.1.10
   NADPH + 2 H+ + But-2-enoyl-[acyl-carrier protein] → NADP + Butyryl-ACP  (cytosol)
   Genes: BI317_RS00670

2. butyryl-[acyl-carrier protein]:malonyl-[acyl-carrier-protein] C-acyltransferase (decarboxylating) (rxn05346_c0), EC 2.3.1.179, 2.3.1.180, 2.3.1.41
   Butyryl-ACP + Malonyl-acyl-carrierprotein- → CO2 + 3-Oxohexanoyl-[acp] + ACP  (cytosol)
   Genes: (BI317_RS06575 and BI317_RS06550 and BI317_RS12995) or BI317_RS03955

3. (3R)-3-Hydroxyhexanoyl-[acyl-carrier-protein]:NADP+ oxidoreductase (rxn05337_c0), EC 1.1.1.100, 2.3.1.85, 2.3.1.86
   NADP + D-3-Hydroxyhexanoyl-[acp] ⇌ NADPH + 3-Oxohexanoyl-[acp]  (cytosol)
   Genes: BI317_RS03710 and BI317_RS10475 and BI317_RS06565

4. [Acyl-carrier-protein] acetyltransferase (rxn05458_c0)
   CoA + H+ + hexadecanoyl-acp ⇌ Palmitoyl-CoA + ACP  (cytosol)
   Genes: BI317_RS06560 and BI317_RS20855

5. Malonyl-CoA:[acyl-carrier-protein] S-malonyltransferase (rxn05465_c0), EC 2.3.1.39, 2.3.1.85, 2.3.1.86
   H+ + Malonyl-CoA + ACP ⇌ CoA + Malonyl-acyl-carrierprotein-  (cytosol)
   Genes: BI317_RS06560 and BI317_RS20855

6. hexanoyl-[acyl-carrier protein]:malonyl-[acyl-carrier-protein] C-acyltransferase (decarboxylating) (rxn05350_c0), EC 2.3.1.179, 2.3.1.180, 2.3.1.41
   H+ + Hexanoyl-ACP + Malonyl-acyl-carrierprotein- → CO2 + 3-oxooctanoyl-acp + ACP  (cytosol)
   Genes: (BI317_RS06575 and BI317_RS06550 and BI317_RS12995) or BI317_RS03955

7. (3R)-3-Hydroxyoctanoyl-[acyl-carrier-protein]:NADP+ oxidoreductase (rxn05341_c0), EC 1.1.1.100, 2.3.1.85, 2.3.1.86
   NADP + (R)-3-Hydroxyoctanoyl-[acyl-carrier protein] ⇌ NADPH + H+ + 3-oxooctanoyl-acp  (cytosol)
   Genes: BI317_RS03710 and BI317_RS10475 and BI317_RS06565

8. acetyl-CoA:[acyl-carrier-protein] S-acetyltransferase (rxn05349_c0), EC 2.3.1.179, 2.3.1.180, 2.3.1.38
   Acetyl-CoA + ACP ⇌ CoA + Acetyl-ACP  (cytosol)
   Genes: BI317_RS06575 and BI317_RS06550 and BI317_RS12995

9. Acyl-[acyl-carrier-protein]:malonyl-[acyl-carrier-protein] C-acyltransferase (decarboxylating) (rxn05347_c0), EC 2.3.1.179, 2.3.1.180, 2.3.1.41
   Malonyl-acyl-carrierprotein- + Acetyl-ACP → CO2 + Acetoacetyl-ACP + ACP  (cytosol)
   Genes: (BI317_RS06575 and BI317_RS06550 and BI317_RS12995) or BI317_RS03955

10. (3R)-3-Hydroxybutanoyl-[acyl-carrier protein]:NADP+ oxidoreductase (rxn05339_c0), EC 1.1.1.100, 2.3.1.85, 2.3.1.86
   NADP + (R)-3-Hydroxybutanoyl-[acyl-carrier protein] ⇌ NADPH + Acetoacetyl-ACP  (cytosol)
   Genes: BI317_RS03710 and BI317_RS10475 and BI317_RS06565

11. fatty-acyl-ACP synthase (n-C14:0ACP), mitochondrial (rxn09436_c0)
   H2O + 2 NADP + CO2 + Myristoyl-ACP + ACP → 2 NADPH + 2 H+ + Dodecanoyl-ACP + Malonyl-acyl-carrierprotein-  (cytosol)

12. dodecanoyl-[acyl-carrier-protein]:malonyl-[acyl-carrier-protein] C-acyltransferase (decarboxylating) (rxn05345_c0), EC 2.3.1.179, 2.3.1.180, 2.3.1.41
   Dodecanoyl-ACP + Malonyl-acyl-carrierprotein- → CO2 + 3-oxotetradecanoyl-acp + ACP  (cytosol)
   Genes: (BI317_RS06575 and BI317_RS06550 and BI317_RS12995) or BI317_RS03955

13. (3R)-3-Hydroxytetradecanoyl-[acyl-carrier-protein]:NADP+ oxidoreductase (rxn05342_c0), EC 1.1.1.100, 2.3.1.85, 2.3.1.86
   NADP + HMA ⇌ NADPH + 3-oxotetradecanoyl-acp  (cytosol)
   Genes: BI317_RS03710 and BI317_RS10475 and BI317_RS06565

14. Decanoyl-[acyl-carrier protein]:malonyl-[acyl-carrier-protein] C-acyltransferase (decarboxylating) (rxn05348_c0), EC 2.3.1.179, 2.3.1.180, 2.3.1.41
   Decanoyl-ACP + Malonyl-acyl-carrierprotein- → CO2 + 3-oxododecanoyl-acp + ACP  (cytosol)
   Genes: (BI317_RS06575 and BI317_RS06550 and BI317_RS12995) or BI317_RS03955

15. (3R)-3-Hydroxydodecanoyl-[acyl-carrier-protein]:NADP+ oxidoreductase (rxn05340_c0), EC 1.1.1.100, 2.3.1.85, 2.3.1.86
   NADP + D-3-Hydroxydodecanoyl-[acp] ⇌ NADPH + 3-oxododecanoyl-acp  (cytosol)
   Genes: BI317_RS03710 and BI317_RS10475 and BI317_RS06565

16. Tetradecanoyl-[acyl-carrier protein]:malonyl-[acyl-carrier-protein] C-acyltransferase (decarboxylating) (rxn05344_c0), EC 2.3.1.179, 2.3.1.180, 2.3.1.41
   Myristoyl-ACP + Malonyl-acyl-carrierprotein- → CO2 + 3-oxohexadecanoyl-acp + ACP  (cytosol)
   Genes: (BI317_RS06575 and BI317_RS06550 and BI317_RS12995) or BI317_RS03955

17. (3R)-3-Hydroxypalmitoyl-[acyl-carrier-protein]:NADP+ oxidoreductase (rxn05336_c0), EC 1.1.1.100, 2.3.1.85, 2.3.1.86
   NADP + R-3-hydroxypalmitoyl-acyl-carrierprotein- ⇌ NADPH + 3-oxohexadecanoyl-acp  (cytosol)
   Genes: BI317_RS03710 and BI317_RS10475 and BI317_RS06565

18. Octanoyl-[acyl-carrier protein]:malonyl-[acyl-carrier-protein] C-acyltransferase (decarboxylating) (rxn05343_c0), EC 2.3.1.179, 2.3.1.180, 2.3.1.41
   Octanoyl-ACP + Malonyl-acyl-carrierprotein- → CO2 + 3-oxodecanoyl-acp + ACP  (cytosol)
   Genes: (BI317_RS06575 and BI317_RS06550 and BI317_RS12995) or BI317_RS03955

19. (3R)-3-Hydroxydecanoyl-[acyl-carrier-protein]:NADP+ oxidoreductase (rxn05338_c0), EC 1.1.1.100, 2.3.1.85, 2.3.1.86
   NADP + (R)-3-Hydroxydecanoyl-[acyl-carrier protein] ⇌ NADPH + H+ + 3-oxodecanoyl-acp  (cytosol)
   Genes: BI317_RS03710 and BI317_RS10475 and BI317_RS06565

20. biotin-carboxyl-carrier-protein:carbon-dioxide ligase (ADP-forming) (rxn06672_c0), EC 6.3.4.14
   ATP + H2CO3 + Holo-[carboxylase] ⇌ ADP + Phosphate + H+ + Carboxybiotin-carboxyl-carrier protein  (cytosol)
   Genes: BI317_RS21075 and BI317_RS21085 and BI317_RS02575

21. Tetradecanoyl-[acyl-carrier protein]:malonyl-CoA C-acyltransferase(decarboxylating, oxoacyl- and enoyl-reducing and thioester-hydrolysing) (rxn05351_c0), EC 1.3.1.10, 2.3.1.85
   NADPH + 2 H+ + (2E)-Tetradecenoyl-[acp] → NADP + Myristoyl-ACP  (cytosol)
   Genes: BI317_RS00670

22. Decanoyl-[acyl-carrier protein]:malonyl-CoA C-acyltransferase(decarboxylating, oxoacyl- and enoyl-reducing and thioester-hydrolysing) (rxn05356_c0), EC 1.3.1.10, 2.3.1.85
   NADPH + 2 H+ + (2E)-Decenoyl-[acp] → NADP + Decanoyl-ACP  (cytosol)
   Genes: BI317_RS00670

23. fatty-acid--CoA ligase (hexadecenoate), peroxisomal (rxn09450_c0)
   ATP + CoA + hexadecenoate → PPi + AMP + Hexadecenoyl-CoA  (cytosol)
   Genes: BI317_RS13365 and BI317_RS05225

24. Hexanoyl-[acyl-carrier protein]:oxoacyl- and enoyl-reducing and thioester-hydrolysing) (rxn05357_c0), EC 1.3.1.10, 1.3.1.39, 2.3.1.85
   NADPH + H+ + (2E)-Hexenoyl-[acp] → NADP + Hexanoyl-ACP  (cytosol)
   Genes: BI317_RS00670

25. Palmitate:CoA ligase (AMP-forming) (rxn00947_c0), EC 6.2.1.3
   ATP + CoA + Palmitate → PPi + AMP + H+ + Palmitoyl-CoA  (cytosol)
   Genes: BI317_RS13365 and BI317_RS05225

26. Hexadecanoyl-[acyl-carrier protein:malonyl-CoA C-acyltransferase(decarboxylating, oxoacyl- and enoyl-reducing and thioester-hydrolysing) (rxn05354_c0), EC 1.3.1.10, 2.3.1.85
   NADPH + H+ + (2E)-Hexadecenoyl-[acp] → NADP + hexadecanoyl-acp  (cytosol)
   Genes: BI317_RS00670

27. Acetyl-CoA:carbon-dioxide ligase (ADP-forming) (rxn00533_c0), EC 6.4.1.2
   ATP + Acetyl-CoA + H2CO3 ⇌ ADP + Phosphate + H+ + Malonyl-CoA  (cytosol)
   Genes: BI317_RS02825

28. Dodecanoyl-[acyl-carrier protein]: malonyl-CoA C-acyltransferase(decarboxylating, oxoacyl- and enoyl-reducing and thioester-hydrolysing) (rxn05355_c0), EC 1.3.1.10, 1.3.1.39, 2.3.1.85
   NADPH + 2 H+ + (2E)-Dodecenoyl-[acp] → NADP + Dodecanoyl-ACP  (cytosol)
   Genes: BI317_RS00670

29. Octanoyl-[acyl-carrier protein]:malonyl-CoA C-acyltransferase(decarboxylating, oxoacyl- and enoyl-reducing and thioester-hydrolysing) (rxn05352_c0), EC 1.3.1.10, 1.3.1.39, 2.3.1.85
   NADPH + H+ + (2E)-Octenoyl-[acp] → NADP + Octanoyl-ACP  (cytosol)
   Genes: BI317_RS00670